Alanine, aspartate and glutamate metabolism in Streptomyces davawensis JCM 4913
Subsystem of Path2Models BMID000000142216, a genome-scale metabolic model of Streptomyces davawensis JCM 4913. It holds 31 reactions and 37 genes.
The model assigns no subsystems; reactions are grouped by the KEGG pathway of their KEGG reaction, so a group may be only a fragment of its pathway. Arrows are two-way because the pipeline did not curate directions.

1. 5-phosphoribosylamine:diphosphate phospho-alpha-D-ribosyltransferase (glutamate-amidating) (MNXR55597_i), EC 2.4.2.14
   H2O + L-glutamine zwitterion + 5-phosphoribosyl diphosphate <-> diphosphate(3-) + 5-phosphonato-D-ribosylaminium(1-) + L-glutamate  (intracellular)
   Genes: BN159_4700

2. hydrogen-carbonate:L-glutamine amido-ligase (ADP-forming, carbamate-phosphorylating) (MNXR33037_i), EC 6.3.5.5
   H2O + 2 ATP + L-glutamine zwitterion + bicarbonate <-> 2 H(+) + carbamoyl phosphate(2-) + 2 ADP + L-glutamate + phosphate  (intracellular)
   Genes: BN159_7104 or BN159_7105

3. carbamoyl-phosphate:L-aspartate carbamoyltransferase (MNXR856_i), EC 2.1.3.2
   H(+) + N-carbamoyl-L-aspartate(2-) + phosphate <-> carbamoyl phosphate(2-) + L-aspartate(1-)  (intracellular)
   Genes: BN159_7101

4. IMP:L-aspartate ligase (GDP-forming) (MNXR54990_i), EC 6.3.4.4
   H(+) + IMP(2-) + L-aspartate(1-) + GTP <-> 2 H(+) + GDP(2-) + N(6)-(1,2-dicarboxylatoethyl)-AMP(4-) + phosphate  (intracellular)
   Genes: BN159_4199

5. N6-(1,2-dicarboxyethyl)AMP AMP-lyase (fumarate-forming) (MNXR514_i), EC 4.3.2.2
   AMP + fumarate(2-) <-> N(6)-(1,2-dicarboxylatoethyl)-AMP(4-)  (intracellular)
   Genes: BN159_7328

6. L-aspartate:L-glutamine amido-ligase (AMP-forming) (MNXR33036_i), EC 6.3.5.4
   H2O + ATP + L-glutamine zwitterion + L-aspartate(1-) <-> H(+) + diphosphate(3-) + AMP + L-asparagine zwitterion + L-glutamate  (intracellular)
   Genes: BN159_0300 or BN159_1267 or BN159_6763 or BN159_6418 or BN159_6419 or BN159_6499

7. L-aspartate:ammonia ligase (AMP-forming) (MNXR844_i), EC 6.3.1.1, 6.3.5.4
   H(+) + diphosphate(3-) + AMP + L-asparagine zwitterion <-> NH4(+) + ATP + L-aspartate(1-)  (intracellular)
   Genes: BN159_0300 or BN159_1267 or BN159_6763

8. L-Aspartic acid:oxygen oxidoreductase (deaminating) (MNXR863_i), EC 1.4.3.15, 1.4.3.16, 1.4.3.2
   H2O + dioxygen + L-aspartate(1-) <-> NH4(+) + hydrogen peroxide + oxaloacetate  (intracellular)
   Genes: BN159_4038

9. L-Aspartate ammonia-lyase (MNXR869_i), EC 3.5.1.38, 4.3.1.1
   NH4(+) + fumarate(2-) <-> L-aspartate(1-)  (intracellular)
   Genes: BN159_8056

10. L-Aspartate:2-oxoglutarate aminotransferase (MNXR32641_i), EC 2.6.1.1
   oxaloacetate + L-glutamate <-> 2-oxoglutarate + L-aspartate(1-)  (intracellular)
   Genes: BN159_5869

11. L-Alanine:2-oxoglutarate aminotransferase (MNXR32635_i), EC 2.6.1.2
   pyruvate + L-glutamate <-> 2-oxoglutarate + L-alanine zwitterion  (intracellular)
   Genes: BN159_2080 or BN159_3411 or BN159_6772

12. L-Glutamate:NADP+ oxidoreductase (transaminating) (MNXR31609_i), EC 1.4.1.13
   H(+) + 2-oxoglutarate + L-glutamine zwitterion + NADPH <-> NADP(+) + 2 L-glutamate  (intracellular)
   Genes: BN159_6418 or BN159_6419 or BN159_6499 or BN159_1585 or BN159_5293 or BN159_5869 or BN159_0300 or BN159_1267 or BN159_6763

13. L-glutamate:NAD+ oxidoreductase (transaminating) (MNXR31608_i), EC 1.4.1.14
   H(+) + NADH(2-) + 2-oxoglutarate + L-glutamine zwitterion <-> NAD(+) + 2 L-glutamate  (intracellular)
   Genes: BN159_6418 or BN159_6419 or BN159_6499 or BN159_1585 or BN159_5293 or BN159_5869 or BN159_0300 or BN159_1267 or BN159_6763

14. L-glutamate:NAD+ oxidoreductase (deaminating) (MNXR32818_i), EC 1.4.1.2, 1.4.1.3, 1.4.1.4
   H2O + NAD(+) + L-glutamate <-> H(+) + NADH(2-) + NH4(+) + 2-oxoglutarate  (intracellular)
   Genes: BN159_5293 or BN159_1585 or BN159_5869 or BN159_6418 or BN159_6419 or BN159_6499

15. L-Glutamate:NADP+ oxidoreductase (deaminating) (MNXR33333_i), EC 1.4.1.13, 1.4.1.2, 1.4.1.3, 1.4.1.4
   H2O + NADP(+) + L-glutamate <-> H(+) + NH4(+) + 2-oxoglutarate + NADPH  (intracellular)
   Genes: BN159_1585 or BN159_5293 or BN159_5869 or BN159_6418 or BN159_6419 or BN159_6499

16. 4-aminobutanoate:2-oxoglutarate aminotransferase (MNXR30569_i), EC 2.6.1.19
   4-oxobutanoate + L-glutamate <-> 4-aminobutanoate + 2-oxoglutarate  (intracellular)
   Genes: BN159_1996

17. L-glutamate 1-carboxy-lyase (4-aminobutanoate-forming) (MNXR31600_i), EC 4.1.1.15, 4.1.1.19
   H(+) + L-glutamate <-> CO(2) + 4-aminobutanoate  (intracellular)
   Genes: BN159_4069

18. 4-aminobutyrate transaminase (pyruvate dependent) (MNXR22781_i), EC 2.6.1.-, 2.6.1.96
   4-oxobutanoate + L-alanine zwitterion <-> 4-aminobutanoate + pyruvate  (intracellular)
   Genes: BN159_1996

19. L-Alanine:NAD+ oxidoreductase (deaminating) (MNXR621_i), EC 1.4.1.1
   H2O + L-alanine zwitterion + NAD(+) <-> H(+) + NADH(2-) + NH4(+) + pyruvate  (intracellular)
   Genes: BN159_6772 or BN159_2080 or BN159_3411

20. Succinate-semialdehyde:NAD+ oxidoreductase (MNXR4909_i), EC 1.2.1.16, 1.2.1.24
   2 H(+) + NADH(2-) + succinate(2-) <-> 4-oxobutanoate + H2O + NAD(+)  (intracellular)
   Genes: BN159_3637 or BN159_7381

21. (S)-1-pyrroline-5-carboxylate:NAD+ oxidoreductase (MNXR32068_i), EC 1.5.1.-, 1.5.1.12
   2 H2O + (S)-1-pyrroline-5-carboxylate + NAD(+) <-> H(+) + NADH(2-) + L-glutamate  (intracellular)
   Genes: BN159_2882

22. L-Glutamate:ammonia ligase (ADP-forming) (MNXR32767_i), EC 6.3.1.2
   H(+) + L-glutamine zwitterion + ADP + phosphate <-> NH4(+) + ATP + L-glutamate  (intracellular)
   Genes: BN159_1564 or BN159_6185 or BN159_6216 or BN159_6229 or BN159_6970 or BN159_8057

23. L-Glutamine amidohydrolase (MNXR32746_i), EC 1.4.1.13, 1.4.7.1, 3.5.1.2, 3.5.1.38, 4.3.3.6, 6.3.5.4, 6.3.5.5
   H2O + L-glutamine zwitterion <-> NH4(+) + L-glutamate  (intracellular)
   Genes: BN159_8057 or BN159_1564 or BN159_6185 or BN159_6216 or BN159_6229 or BN159_6970

24. (S)-1-pyrroline-5-carboxylate:NADP+ oxidoreductase (MNXR32829_i), EC 1.5.1.12
   2 H2O + (S)-1-pyrroline-5-carboxylate + NADP(+) <-> H(+) + NADPH + L-glutamate  (intracellular)
   Genes: BN159_2882

25. L-glutamine:D-fructose-6-phosphate isomerase (deaminating) (MNXR37162_i), EC 2.6.1.16
   L-glutamine zwitterion + beta-D-fructofuranose 6-phosphate(2-) <-> 2-ammonio-2-deoxy-D-glucopyranose 6-phosphate(1-) + L-glutamate  (intracellular)
   Genes: BN159_3681 or BN159_5481 or BN159_1964 or BN159_3139

26. L-Asparagine amidohydrolase (MNXR842_i), EC 3.5.1.1, 3.5.1.38, 3.5.5.4
   NH4(+) + L-aspartate(1-) <-> L-asparagine zwitterion + H2O  (intracellular)
   Genes: BN159_0300 or BN159_1267 or BN159_6763

27. Succinate-semialdehyde:NADP+ oxidoreductase (MNXR4910_i), EC 1.2.1.16, 1.2.1.79
   2 H(+) + succinate(2-) + NADPH <-> 4-oxobutanoate + H2O + NADP(+)  (intracellular)
   Genes: BN159_3637 or BN159_7381

28. L-Alanine:glyoxylate aminotransferase (MNXR574_i), EC 2.6.1.44
   pyruvate + glycine <-> L-alanine zwitterion + glyoxylate  (intracellular)
   Genes: BN159_2080 or BN159_3411 or BN159_6772

29. L-alanine:oxaloacetate aminotransferase (MNXR14595_i), EC 2.6.1.12
   pyruvate + L-aspartate(1-) <-> L-alanine zwitterion + oxaloacetate  (intracellular)
   Genes: BN159_2080 or BN159_3411 or BN159_6772

30. L-Citrulline:L-aspartate ligase (AMP-forming) (MNXR783_i), EC 6.3.4.5
   H(+) + diphosphate(3-) + AMP + (N(omega)-L-arginino)succinate(1-) <-> L-citrulline zwitterion + ATP + L-aspartate(1-)  (intracellular)
   Genes: BN159_0822

31. 2-(Nomega-L-arginino)succinate arginine-lyase (fumarate-forming) (MNXR782_i), EC 4.3.2.1
   L-argininium(1+) + fumarate(2-) <-> (N(omega)-L-arginino)succinate(1-)  (intracellular)
   Genes: BN159_7013